AGORA 1.03 Enterococcus faecalis V583: Folate metabolism
Organism: Enterococcus faecalis V583
18 reactions and 11 genes.

- 7,8-dihydroneopterin 3-triphosphate(4-) + 3 H2O -> Dihydroneopterin + 2 H+ + 3 phosphate in the cytosol. alkaline phosphatase (Dihydroneopterin) (EC 3.1.3.1), encoded by 6666666.59017.peg.2837.
- Dihydroneopterin -> 2-Amino-4-hydroxy-6-hydroxymethyl-7,8-dihydropteridine + glycolaldehyde in the cytosol. dihydroneopterin aldolase, encoded by 6666666.59017.peg.3113.
- 2-Amino-4-hydroxy-6-hydroxymethyl-7,8-dihydropteridine + 4-Aminobenzoate -> Dihydropteroate + H2O in the cytosol. dihydropteroate synthase, encoded by 6666666.59017.peg.3109.
- ATP + Dihydropteroate + L-glutamate(1-) -> ADP + 7,8-Dihydrofolate + H+ + phosphate in the cytosol. dihydrofolate synthase (EC 6.3.2.12, 6.3.2.17), encoded by 6666666.59017.peg.2793 and 6666666.59017.peg.2793.
- 7,8-Dihydrofolate + NADP+ <-> Folate + NADPH in the cytosol. dihydrofolate reductase, encoded by 6666666.59017.peg.280 or 6666666.59017.peg.1518.
- 7,8-Dihydrofolate + H+ + NADPH <-> NADP+ + 5,6,7,8-Tetrahydrofolate in the cytosol. Dihydrofolate Reductase (EC 1.5.1.3), encoded by 6666666.59017.peg.280 or 6666666.59017.peg.1518.
- ATP + L-glutamate(1-) + 5,6,7,8-Tetrahydrofolate -> ADP + H+ + phosphate + Tetrahydrofolyl-[Glu](2) in the cytosol. TetrahydrofolateL-glutamate gamma-ligase (ADP-forming) (EC 6.3.2.17), encoded by 6666666.59017.peg.2793 and 6666666.59017.peg.2793.
- ATP + Formate + 5,6,7,8-Tetrahydrofolate -> 10-Formyltetrahydrofolate + ADP + phosphate in the cytosol. Formate-Tetrahydrofolate Ligase, encoded by 6666666.59017.peg.1660.
- 10-Formyltetrahydrofolate + ATP + 4 L-glutamate(1-) -> 10-formyltetrahydrofolate-[Glu](5) + ADP + 3 H2O + H+ + phosphate in the cytosol. Folylpolyglutamate Synthetase (10Fthf), encoded by 6666666.59017.peg.2793 and 6666666.59017.peg.2793.
- H2O + 5,10-Methenyltetrahydrofolate <-> 10-Formyltetrahydrofolate + H+ in the cytosol. Methenyltetrahydrofolate Cyclohydrolase (EC 1.5.1.15, 3.5.4.9), encoded by (6666666.59017.peg.939 and 6666666.59017.peg.939) or 6666666.59017.peg.1660.
- 2-Amino-4-hydroxy-6-hydroxymethyl-7,8-dihydropteridine + ATP -> 2-Amino-4-hydroxy-6-hydroxymethyl-7,8-dihydropteridine diphosphate + AMP + H+ in the cytosol. 2-amino-4-hydroxy-6-hydroxymethyldihydropteridine diphosphokinase, encoded by 6666666.59017.peg.3112.
- 2-Amino-4-hydroxy-6-hydroxymethyl-7,8-dihydropteridine diphosphate + 4-Aminobenzoate -> Dihydropteroate + Diphosphate in the cytosol. dihydropteroate synthase (EC 2.5.1.15), encoded by 6666666.59017.peg.3109.
- 5-formyltetrahydrofolate(2-) + ATP -> ADP + 5,10-Methenyltetrahydrofolate + phosphate in the cytosol. 5-Formethyltetrahydrofolate Cyclo-Ligase (EC 6.3.3.2), encoded by 6666666.59017.peg.2662.
- 5,10-Methylenetetrahydrofolate + NADP+ <-> 5,10-Methenyltetrahydrofolate + NADPH in the cytosol. Methylenetetrahydrofolate Dehydrogenase (NADP) (EC 1.5.1.5), encoded by 6666666.59017.peg.939 and 6666666.59017.peg.939.
- GTP + H2O -> Formamidopyrimidine nucleoside triphosphate in the cytosol. GTP 7, 8-8, 9-Dihydrolase (EC 3.5.4.16), encoded by 6666666.59017.peg.3111.
- Formamidopyrimidine nucleoside triphosphate + H2O -> 2,5-Diaminopyrimidine nucleoside triphosphate + Formate + H+ in the cytosol. Formamidopyrimidine Nucleoside Triphosphate 7, 8-8, 9-Dihydrolase (EC 3.5.4.16), encoded by 6666666.59017.peg.3111.
- 2,5-Diaminopyrimidine nucleoside triphosphate -> 2,5-Diamino-6-(5-triphosphoryl-3,4-trihydroxy-2-oxopentyl)- amino-4-oxopyrimidine in the cytosol. GTP 7, 8-8, 9-Dihydrolase (EC 3.5.4.16), encoded by 6666666.59017.peg.3111.
- 7,8-dihydroneopterin 3-triphosphate(4-) + H2O -> 2,5-Diamino-6-(5-triphosphoryl-3,4-trihydroxy-2-oxopentyl)- amino-4-oxopyrimidine in the cytosol. 2-Amino-4-Hydroxy-6- (Erythro-1, 2, 3-Trihydroxypropyl) Dihydropteridine Triphosphate 7, 8-8, 9-Dihydrolase (EC 3.5.4.16), encoded by 6666666.59017.peg.3111.

Genes: 6666666.59017.peg.2837, 6666666.59017.peg.280, 6666666.59017.peg.1518, 6666666.59017.peg.2793, 6666666.59017.peg.3113, 6666666.59017.peg.3109, 6666666.59017.peg.2662, 6666666.59017.peg.1660, 6666666.59017.peg.3112, 6666666.59017.peg.939, 6666666.59017.peg.3111